One subsystem of Path2Models BMID000000140396, a genome-scale metabolic model of Desulfovibrio desulfuricans ND132: 4 reactions and 10 genes.
The model assigns no subsystems; reactions are grouped by the KEGG pathway of their KEGG reaction, so a group may be only a fragment of its pathway. Arrows are two-way because the pipeline did not curate directions.

1. Palmitate:CoA ligase (AMP-forming), EC 6.2.1.12, 6.2.1.3
   diphosphate(3-) + AMP + palmitoyl-CoA ⇌ palmitate + CoA + ATP  (intracellular)
   Genes: DND132_1048 or DND132_1710 or DND132_2822

2. (S)-3-Hydroxybutanoyl-CoA hydro-lyase, EC 4.2.1.-, 4.2.1.116, 4.2.1.17, 4.2.1.55
   H2O + crotonoyl-CoA(4-) ⇌ (S)-3-hydroxybutanoyl-CoA(4-)  (intracellular)

3. Aldehyde:NAD+ oxidoreductase, EC 1.2.1.3, 1.2.1.5
   H2O + aldehyde + NAD(+) ⇌ 2 H(+) + NADH(2-) + fatty acid anion  (intracellular)
   Genes: MetaCyc_GH21_1072_MONOMER or MetaCyc_GH21_1216_MONOMER or MetaCyc_GH21_2841_MONOMER or MetaCyc_GH21_3506_MONOMER

4. primary_alcohol:NAD+ oxidoreductase, EC 1.1.1.1, 1.1.1.71
   H(+) + NADH(2-) + aldehyde ⇌ NAD(+) + a primary alcohol  (intracellular)
   Genes: MetaCyc_GH21_888_MONOMER or MetaCyc_GH21_1318_MONOMER or MetaCyc_GH21_2065_MONOMER

Genes: DND132_1048, DND132_1710, DND132_2822, MetaCyc_GH21_1072_MONOMER, MetaCyc_GH21_1216_MONOMER, MetaCyc_GH21_2841_MONOMER, MetaCyc_GH21_3506_MONOMER, MetaCyc_GH21_888_MONOMER, MetaCyc_GH21_1318_MONOMER, MetaCyc_GH21_2065_MONOMER

Subsystem: Fatty acid degradation